One subsystem of P3_F11 (Mvgnu/glyclact), a genome-scale metabolic model of an organism or community that the file does not name: 10 reactions and 6 genes.
The model file names no subsystems; reactions are grouped by the subsystem or pathway that their identifiers have in BiGG, VMH, KEGG or MetaCyc, so a group may be only a fragment of its pathway.

reaction | equation | compartment | EC | gene rule | PMID
Acyl-(acyl carrier protein):phosphate acyltransferase (C12:0) | Dodecanoyl-ACP (n-C12:0ACP) + H+ + Phosphate -> Acyl carrier protein + Dodecanoly-phosphate (n-C12:0) | cytosol | - | GDKLPKPP_00221 | -
Acylphosphatase (C12:0) | Dodecanoly-phosphate (n-C12:0) + H2O -> Dodecanoate (n-C12:0) + 2 H+ + Phosphate | cytosol | - | GDKLPKPP_03203 | -
Acyl-(acyl carrier protein):phosphate acyltransferase (C14:1) | H+ + Phosphate + Cis-tetradec-7-enoyl-[acyl-carrier protein] (n-C14:1) -> Acyl carrier protein + Tetradecanoyl-phosphate (n-C14:1) | cytosol | - | GDKLPKPP_00221 | -
Acylphosphatase (C14:1) | H2O + Tetradecanoyl-phosphate (n-C14:1) -> 2 H+ + Phosphate + Tetradecenoate (n-C14:1) | cytosol | - | GDKLPKPP_03203 | -
Acyl-(acyl carrier protein):phosphate acyltransferase (C16:1) | H+ + Cis-hexadec-9-enoyl-[acyl-carrier protein] (n-C16:1) + Phosphate -> Acyl carrier protein + Hexadecanoyl-phosphate (n-C16:1) | cytosol | - | GDKLPKPP_00221 | -
Acylphosphatase (C16:1) | H2O + Hexadecanoyl-phosphate (n-C16:1) -> 2 H+ + Hexadecenoate (n-C16:1) + Phosphate | cytosol | - | GDKLPKPP_03203 | -
Glycerophosphodiester phosphodiesterase (Glycerophosphoethanolamine) | Sn-Glycero-3-phosphoethanolamine + H2O -> Ethanolamine + Glycerol 3-phosphate + H+ | cytosol | 3.1.4.2, 3.1.4.46 | GDKLPKPP_01514 or GDKLPKPP_02301 | -
Glycerol 3 phosphate dehydrogenase  NAD | Dihydroxyacetone phosphate + H+ + NADH <-> Glycerol 3-phosphate + NAD+ | cytosol | 1.1.1.8, 1.1.1.94 | GDKLPKPP_02156 | -
Glycerol 3 phosphate dehydrogenase  menaquinone 7 | Glycerol 3-phosphate + Menaquinone 7 -> Dihydroxyacetone phosphate + Menaquinol 7 | cytosol | - | GDKLPKPP_00848 | -
Glycerophosphodiester phosphodiesterase (Glycerophosphoglycerol) | Glycerophosphoglycerol + H2O -> Glycerol 3-phosphate + Glycerol + H+ | cytosol | 3.1.4.46 | GDKLPKPP_01514 or GDKLPKPP_02301 | -

Genes: GDKLPKPP_00221, GDKLPKPP_03203, GDKLPKPP_02156, GDKLPKPP_00848, GDKLPKPP_01514, GDKLPKPP_02301

Subsystem: Glycerophospholipid metabolism